One subsystem of Path2Models BMID000000142259, a genome-scale metabolic model of Edwardsiella tarda C07-087: 5 reactions and 5 genes.
The model assigns no subsystems; reactions are grouped by the KEGG pathway of their KEGG reaction, so a group may be only a fragment of its pathway. Arrows are two-way because the pipeline did not curate directions.

- acetate + L-cysteine zwitterion <-> O-acetyl-L-serine zwitterion + hydrogen sulfide in the intracellular. O3-acetyl-L-serine:hydrogen-sulfide 2-amino-2-carboxyethyltransferase (EC 2.5.1.47, 2.5.1.49, 2.5.1.65, 4.2.99.8), encoded by ETAC_05445.
- CoA + O-acetyl-L-serine zwitterion <-> acetyl-CoA(4-) + L-serine in the intracellular. acetyl-CoA:L-serine O-acetyltransferase (EC 2.3.1.30), encoded by ETAC_08955 or ETAC_16605.
- CoA + O-succinyl-L-homoserinate(1-) <-> L-homoserine zwitterion + succinyl-CoA(5-) in the intracellular. Succinyl-CoA:L-homoserine O-succinyltransferase (EC 2.3.1.46), encoded by ETAC_15190.
- H2O + 3'-phosphoadenosine-5'-phosphosulfate <-> adenosine 5'-phosphosulfate + phosphate in the intracellular. 3'-Phospho-5'-adenylyl sulfate 3'-phosphohydrolase (EC 3.1.3.7), encoded by ETAC_01640.
- H(+) + 3'-phosphoadenosine-5'-phosphosulfate + ADP <-> adenosine 5'-phosphosulfate + ATP in the intracellular. ATP:adenylylsulfate 3'-phosphotransferase (EC 2.7.1.25), encoded by ETAC_01640.

Subsystem: Sulfur metabolism